# Cardiolipin Biosynthesis CL(18:0/18:1(9Z)/18:2(9Z,12Z)/14:0) (SMP0289900)

Organism: Mus musculus
Category: Metabolite Pathway / Metabolic

## Description
Cardiolipin (CL) is an important component of the inner mitochondrial membrane where it constitutes about 20% of the total lipid composition. It is essential for the optimal function of numerous enzymes that are involved in mitochondrial energy metabolism (Wikipedia). Cardiolipin biosynthesis occurs mainly in the mitochondria, but there also exists an alternative synthesis route for CDP-diacylglycerol that takes place in the endoplasmic reticulum. This second route may supplement this pathway. All membrane-localized enzymes are coloured dark green in the image. First, dihydroxyacetone phosphate (or glycerone phosphate) from glycolysis is used by the cytosolic enzyme glycerol-3-phosphate dehydrogenase [NAD(+)] to synthesize sn-glycerol 3-phosphate. Second, the mitochondrial outer membrane enzyme glycerol-3-phosphate acyltransferase esterifies an acyl-group to the sn-1 position of sn-glycerol 3-phosphate to form 1-acyl-sn-glycerol 3-phosphate (lysophosphatidic acid or LPA). Third, the enzyme 1-acyl-sn-glycerol-3-phosphate acyltransferase converts LPA into phosphatidic acid (PA or 1,2-diacyl-sn-glycerol 3-phosphate) by esterifying an acyl-group to the sn-2 position of the glycerol backbone. PA is then transferred to the inner mitochondrial membrane to continue cardiolipin synthesis. Fourth, magnesium-dependent phosphatidate cytidylyltransferase catalyzes the conversion of PA into CDP-diacylglycerol. Fifth, CDP-diacylglycerol--glycerol-3-phosphate 3-phosphatidyltransferase synthesizes phosphatidylglycerophosphate (PGP). Sixth, phosphatidylglycerophosphatase and protein-tyrosine phosphatase dephosphorylates PGP to form phosphatidylglycerol (PG). Last, cardiolipin synthase catalyzes the synthesis of cardiolipin by transferring a phosphatidyl group from a second CDP-diacylglycerol to PG. It requires a divalent metal cation cofactor.

## References
PMID 3027100, PMID 3755721, PMID 3015943, PMID 1721057, PMID 16682971, PMID 16141072